Starch and sucrose metabolism in Staphylococcus haemolyticus JCSC1435
Subsystem of AGORA2 Staphylococcus haemolyticus JCSC1435, a genome-scale metabolic model of Staphylococcus haemolyticus JCSC1435, version 2.01. It holds 15 reactions and 8 genes.

1. Maltodextrin glucosidase (dextrin) (DEXTRINASE), EC 3.2.1.20
   Dextrin + 5 H2O => 6 D-glucose  (cytosol)
   Genes: g.652.peg.2527

2. beta-fructofuranosidase (FFSD), EC 3.2.1.26
   H2O + Sucrose 6-phosphate => D-Fructose + D-Glucose 6-phosphate  (cytosol)
   Genes: g.652.peg.2321

3. 3 phospho D glyceroyl phosphate alpha D glucose 1 phosphate 6 phosphotransferase (G16BPSi)
   3-Phospho-D-glyceroyl phosphate + D-Glucose 1-phosphate => 3-Phospho-D-glycerate + Alpha-D-Glucose 1,6-bisphosphate  (cytosol)
   Genes: g.652.peg.611

4. D Glucose 1 phosphate D glucose 1 phosphate 6 phosphotransferase irreversible (G1PPTi)
   2 D-Glucose 1-phosphate + H+ => Alpha-D-Glucose 1,6-bisphosphate + D-glucose  (cytosol)
   Genes: g.652.peg.1480

5. Isomaltose 6-alpha-D-glucanohydrolase (ISOMALT), EC 3.2.1.10
   H2O + Isomaltose, Brachiose => 2 D-glucose  (cytosol)
   Genes: g.652.peg.2527

6. maltose-6-phosphate hydrolase (MALT6PH), EC 3.2.1.122
   H2O + Maltose 6-phosphate => D-Glucose 6-phosphate + D-glucose  (cytosol)

7. Maltodextrin glucosidase (maltoheptaose) (MLTG5), EC 3.2.1.1
   H2O + maltoheptaose => D-glucose + Maltohexaose  (cytosol)
   Genes: g.652.peg.2527

8. Maltodextrin glucosidase (maltohexaose) (MLTG4), EC 3.2.1.1
   H2O + Maltohexaose => D-glucose + maltopentaose  (cytosol)
   Genes: g.652.peg.2527

9. Maltodextrin glucosidase (maltopentaose) (MLTG3), EC 3.2.1.1
   H2O + maltopentaose => D-glucose + Maltotetraose  (cytosol)
   Genes: g.652.peg.2527

10. Maltodextrin glucosidase (maltotetraose) (MLTG2), EC 3.2.1.1
   H2O + Maltotetraose => D-glucose + maltotriose  (cytosol)
   Genes: g.652.peg.2527

11. Maltodextrin Glucosidase (Maltotriose) (MLTG1), EC 3.2.1.20
   H2O + maltotriose => D-glucose + Maltose  (cytosol)
   Genes: g.652.peg.2527

12. Alpha-Glucosidase (MALT), EC 3.2.1.20
   H2O + Maltose => 2 D-glucose  (cytosol)
   Genes: g.652.peg.2527 or g.652.peg.279

13. maltose O-acetyltransferase (MALTATr), EC 2.3.1.79
   Acetyl-CoA + Maltose <=> Acetyl-maltose + CoA  (cytosol)
   Genes: g.652.peg.2529

14. trehalose-6-phosphate hydrolase (TRE6PH), EC 3.2.1.93
   H2O + alpha,alpha-Trehalose 6-phosphate => D-Glucose 6-phosphate + D-glucose  (cytosol)
   Genes: g.652.peg.1160

15. Alpha, Alpha-Trehalase (TREH), EC 3.2.1.28
   H2O + Trehalose => 2 D-glucose  (cytosol)
   Genes: g.652.peg.1029

Genes: g.652.peg.2527, g.652.peg.2321, g.652.peg.611, g.652.peg.1480, g.652.peg.279, g.652.peg.2529, g.652.peg.1160, g.652.peg.1029